Organism: Bos taurus
Category: Metabolite Pathway / Metabolic
Propagated by homology from SMP0034338

Summary:
A triglyceride (TG, triacylglycerol, TAG, or triacylglyceride) is an ester derived from glycerol and three fatty acids. Triglycerides are the main constituents of body fat in humans and other animals, as well as vegetable fat. They are also present in the blood to enable the bidirectional transference of adipose fat and blood glucose from the liver, and are a major component of human skin oils. (Wikipedia) De novo biosynthesis of triglycerides is also known as the phosphatidic acid pathway, and it is mainly associated with the liver and adipose tissue. All membrane-localized enzymes are coloured dark green in the image. First, dihydroxyacetone phosphate (or glycerone phosphate) from glycolysis is used by the cytosolic enzyme glycerol-3-phosphate dehydrogenase [NAD(+)] to synthesize sn-glycerol 3-phosphate. Second, the mitochondrial outer membrane enzyme glycerol-3-phosphate acyltransferase esterifies an acyl-group to the sn-1 position of sn-glycerol 3-phosphate to form 1-acyl-sn-glycerol 3-phosphate (lysophosphatidic acid or LPA). The next three steps are localized to the endoplasmic reticulum membrane. The enzyme 1-acyl-sn-glycerol-3-phosphate acyltransferase converts LPA into phosphatidic acid (1,2-diacyl-sn-glycerol 3-phosphate) by esterifying an acyl-group to the sn-2 position of the glycerol backbone. Next, magnesium-dependent phosphatidate phosphatase catalyzes the conversion of phosphatidic acid into diacylglycerol. Last, the enzyme diacylglycerol O-acyltransferase synthesizes triacylglycerol from diacylglycerol and a fatty acyl-CoA.

Proteins:
Glycerol-3-phosphate dehydrogenase [NAD(+)], cytoplasmic (GPD1, Q5EA88)

Metabolites:
Coenzyme A; DG(20:0/i-21:0/0:0); Dihydroxyacetone phosphate; Eicosanoyl-CoA; Glycerol 3-phosphate; Hydrogen Ion; Isoheneicosanoyl-CoA; LysoPA(20:0/0:0); NAD; NADH; PA(20:0/i-21:0); Phosphate; Stearoyl-CoA; TG(20:0/i-21:0/18:0); Water

Reactions among these elements:
1. Dihydroxyacetone phosphate + NADH => Glycerol 3-phosphate + NAD; enzyme: Glycerol-3-phosphate dehydrogenase [NAD(+)], cytoplasmic (GPD1)
2. Eicosanoyl-CoA + Glycerol 3-phosphate => Coenzyme A + LysoPA(20:0/0:0); enzyme: Glycerol-3-phosphate acyltransferase (GNPAT)
3. LysoPA(20:0/0:0) + Isoheneicosanoyl-CoA => Coenzyme A + PA(20:0/i-21:0); enzyme: 1-Acyl-sn-glycerol-3-phosphate acyltransferase (AGPAT1)
4. PA(20:0/i-21:0) + Water => DG(20:0/i-21:0/0:0) + Phosphate; enzyme: Phosphatidate phosphatase
5. DG(20:0/i-21:0/0:0) + Stearoyl-CoA => TG(20:0/i-21:0/18:0) + Coenzyme A; enzyme: Diacylglycerol O-acyltransferase

References:
PMID 16305752, PMID 16276094, PMID 11860120, PMID 19393038, PMID 11827942, PMID 12077321

Pathway: De Novo Triacylglycerol Biosynthesis TG(20:0/i-21:0/18:0) (SMP0160021)